Cardiolipin Biosynthesis CL(18:1(9Z)/20:5(5Z,8Z,11Z,14Z,17Z)/22:6(4Z,7Z,10Z,13Z,16Z,19Z)/18:4(6Z,9Z,12Z,15Z)) (SMP0215903, PW217596)

Organism: Homo sapiens
Category: Metabolite Pathway / Metabolic

Reactions among these elements
1. Dihydroxyacetone phosphate + NADH => Glycerol 3-phosphate + NAD; enzyme: Glycerol-3-phosphate dehydrogenase [NAD(+)], cytoplasmic (GPD1)
2. CDP-DG(18:1(9Z)/20:5(5Z,8Z,11Z,14Z,17Z)) + Glycerol 3-phosphate => PGP(18:1(9Z)/20:5(5Z,8Z,11Z,14Z,17Z)) + Cytidine monophosphate; enzyme: CDP-diacylglycerol--glycerol-3-phosphate 3-phosphatidyltransferase, mitochondrial
3. Oleoyl-CoA + Glycerol 3-phosphate => Coenzyme A + LysoPA(18:1(9Z)/0:0); enzyme: Glycerol-3-phosphate acyltransferase (GPAM), glycerol-3-phosphate acyltransferase
4. LysoPA(18:1(9Z)/0:0) + Eicosapentaenoyl-CoA => Coenzyme A + PA(18:1(9Z)/20:5(5Z,8Z,11Z,14Z,17Z)); enzyme: 1-Acyl-sn-glycerol-3-phosphate acyltransferase epsilon

Proteins
Glycerol-3-phosphate dehydrogenase [NAD(+)], cytoplasmic (GPD1, P21695); 1-Acyl-sn-glycerol-3-phosphate acyltransferase epsilon (AGPAT5, Q9NUQ2); Phosphatidate cytidylyltransferase 2 (CDS2, O95674); CDP-diacylglycerol--glycerol-3-phosphate 3-phosphatidyltransferase, mitochondrial (PGS1, Q32NB8); Phosphatidylglycerophosphatase and protein-tyrosine phosphatase 1 (PTPMT1, Q8WUK0); Cardiolipin synthase (CRLS1, Q9UJA2); Glycerol-3-phosphate acyltransferase

Genes in the diagram
GPAM

Metabolites
CDP-DG(18:1(9Z)/20:5(5Z,8Z,11Z,14Z,17Z)); Coenzyme A; Cytidine monophosphate; Cytidine triphosphate; Dihydroxyacetone phosphate; Eicosapentaenoyl-CoA; Glycerol 3-phosphate; Hydrogen Ion; LysoPA(18:1(9Z)/0:0); NAD; NADH; Oleoyl-CoA; PA(18:1(9Z)/20:5(5Z,8Z,11Z,14Z,17Z)); PG(16:0/16:0); PGP(18:1(9Z)/20:5(5Z,8Z,11Z,14Z,17Z)); Phosphate; Pyrophosphate; Water

Summary
Cardiolipin (CL) is an important component of the inner mitochondrial membrane where it constitutes about 20% of the total lipid composition. It is essential for the optimal function of numerous enzymes that are involved in mitochondrial energy metabolism (Wikipedia). Cardiolipin biosynthesis occurs mainly in the mitochondria, but there also exists an alternative synthesis route for CDP-diacylglycerol that takes place in the endoplasmic reticulum. This second route may supplement this pathway. All membrane-localized enzymes are coloured dark green in the image. First, dihydroxyacetone phosphate (or glycerone phosphate) from glycolysis is used by the cytosolic enzyme glycerol-3-phosphate dehydrogenase [NAD(+)] to synthesize sn-glycerol 3-phosphate. Second, the mitochondrial outer membrane enzyme glycerol-3-phosphate acyltransferase esterifies an acyl-group to the sn-1 position of sn-glycerol 3-phosphate to form 1-acyl-sn-glycerol 3-phosphate (lysophosphatidic acid or LPA). Third, the enzyme 1-acyl-sn-glycerol-3-phosphate acyltransferase converts LPA into phosphatidic acid (PA or 1,2-diacyl-sn-glycerol 3-phosphate) by esterifying an acyl-group to the sn-2 position of the glycerol backbone. PA is then transferred to the inner mitochondrial membrane to continue cardiolipin synthesis. Fourth, magnesium-dependent phosphatidate cytidylyltransferase catalyzes the conversion of PA into CDP-diacylglycerol. Fifth, CDP-diacylglycerol--glycerol-3-phosphate 3-phosphatidyltransferase synthesizes phosphatidylglycerophosphate (PGP). Sixth, phosphatidylglycerophosphatase and protein-tyrosine phosphatase dephosphorylates PGP to form phosphatidylglycerol (PG). Last, cardiolipin synthase catalyzes the synthesis of cardiolipin by transferring a phosphatidyl group from a second CDP-diacylglycerol to PG. It requires a divalent metal cation cofactor.

References
PMID 16678169, PMID 21173190, PMID 22409430, PMID 16460752, PMID 24549054, PMID 7772607, PMID 14702039, PMID 17974005